De Novo Triacylglycerol Biosynthesis TG(14:0/18:3(9Z,12Z,15Z)/20:3(8Z,11Z,14Z)) (SMP0088166, PW089185)

Organism: Rattus norvegicus
Category: Metabolic

Description
A triglyceride (TG, triacylglycerol, TAG, or triacylglyceride) is an ester derived from glycerol and three fatty acids. Triglycerides are the main constituents of body fat in humans and other animals, as well as vegetable fat. They are also present in the blood to enable the bidirectional transference of adipose fat and blood glucose from the liver, and are a major component of human skin oils (Wikipedia). De novo biosynthesis of triglycerides is also known as the phosphatidic acid pathway, and it is mainly associated with the liver and adipose tissue. All membrane-localized enzymes are coloured dark green in the image. First, dihydroxyacetone phosphate (or glycerone phosphate) from glycolysis is used by the cytosolic enzyme glycerol-3-phosphate dehydrogenase [NAD(+)] to synthesize sn-glycerol 3-phosphate. Second, the mitochondrial outer membrane enzyme glycerol-3-phosphate acyltransferase esterifies an acyl-group to the sn-1 position of sn-glycerol 3-phosphate to form 1-acyl-sn-glycerol 3-phosphate (lysophosphatidic acid or LPA). The next three steps are localized to the endoplasmic reticulum membrane. The enzyme 1-acyl-sn-glycerol-3-phosphate acyltransferase converts LPA into phosphatidic acid (1,2-diacyl-sn-glycerol 3-phosphate) by esterifying an acyl-group to the sn-2 position of the glycerol backbone. Next, magnesium-dependent phosphatidate phosphatase catalyzes the conversion of phosphatidic acid into diacylglycerol. Last, the enzyme diacylglycerol O-acyltransferase synthesizes triacylglycerol from diacylglycerol and a fatty acyl-CoA.

Reactions
1. NADH + Dihydroxyacetone phosphate + Hydrogen Ion => NAD + Glycerol 3-phosphate; catalysed by Glycerol-3-phosphate dehydrogenase [NAD(+)], cytoplasmic (Gpd1l)
2. Tetradecanoyl-CoA + Glycerol 3-phosphate => Coenzyme A + LPA(14:0/0:0); catalysed by Glycerol-3-phosphate acyltransferase 2, mitochondrial (Gpat2)
3. Transport: LPA(14:0/0:0) [Mitochondrial Outer Membrane] => LPA(14:0/0:0) [Endoplasmic Reticulum Membrane]
4. alpha-Linolenoyl-CoA + LPA(14:0/0:0) => Coenzyme A + PA(14:0/18:3(9Z,12Z,15Z)); catalysed by 1-acylglycerol-3-phosphate O-acyltransferase 1
5. Water + PA(14:0/18:3(9Z,12Z,15Z)) => DG(14:0/18:3(9Z,12Z,15Z)/0:0) + Phosphate; catalysed by Lipin 2
6. DG(14:0/18:3(9Z,12Z,15Z)/0:0) + Dihomo-gamma-Linolenoyl-CoA => Coenzyme A + TG(14:0/18:3(9Z,12Z,15Z)/20:3(8Z,11Z,14Z)); catalysed by Diacylglycerol O-acyltransferase (Dgat1)

Linked pathways
Glycolysis via Dihydroxyacetone phosphate

Proteins
Glycerol-3-phosphate dehydrogenase [NAD(+)] (Gpd1l, D3ZAP9); Glycerol-3-phosphate acyltransferase 2, mitochondrial (Gpat2, D3ZI76); 1-acylglycerol-3-phosphate O-acyltransferase 1; Lipin 2; Diacylglycerol O-acyltransferase 1 (Dgat1, Q9ERM3)

Metabolites
Coenzyme A; DG(14:0/18:3(9Z,12Z,15Z)/0:0); Dihomo-gamma-Linolenoyl-CoA; Dihydroxyacetone phosphate; Glycerol 3-phosphate; Hydrogen Ion; LPA(14:0/0:0); NAD; NADH; PA(14:0/18:3(9Z,12Z,15Z)); Phosphate; TG(14:0/18:3(9Z,12Z,15Z)/20:3(8Z,11Z,14Z)); Tetradecanoyl-CoA; Water; alpha-Linolenoyl-CoA